Nitrogen cycle - Alteromonas marina
KEGG pathway amab01310
Organism: Alteromonas marina (Prokaryotes > Bacteria > other Gammaproteobacteria > Alteromonas)
Derived from the reference map by orthology, which does not show that the pathway is active here.
Only part of this genome's gene assignments is listed here.
Class: Pathway map

Assimilatory nitrate reduction, nitrate => ammonia (module M00531, partly present):
1) Nitrate => Nitrite. Nitrite + Acceptor + H2O <=> Nitrate + Reduced acceptor (R00798, EC 1.7.99.-). Catalysed by assimilatory nitrate reductase catalytic subunit: ACI7YQ_02940.
2) Nitrite => Ammonia. Ammonia + 3 NAD+ + 2 H2O <=> Nitrite + 3 NADH + 3 H+ (R00787, EC 1.7.1.15). Catalysed by nitrite reductase (NADH) large subunit: nirB (ACI7YQ_02930); nitrite reductase (NADH) small subunit: nirD (ACI7YQ_02935).
